Cysteine and methionine metabolism - Gluconobacter oxydans 621H
KEGG pathway gox00270
Organism: Gluconobacter oxydans 621H (Prokaryotes > Bacteria > Alphaproteobacteria > Gluconobacter)
Genes are placed on KEGG's reference pathway by orthology. The organism may not use every step.
Class: Metabolism > Amino acid metabolism

Cysteine biosynthesis, serine => cysteine (module M00021, complete in this genome)
1. L-Serine <=> O-Acetyl-L-serine. L-Serine + Acetyl-CoA <=> O-Acetyl-L-serine + CoA (R00586, EC 2.3.1.30). Catalysed by serine O-acetyltransferase: GOX0747.
2. O-Acetyl-L-serine + Hydrogen sulfide => L-Cysteine. O-Acetyl-L-serine + Hydrogen sulfide <=> L-Cysteine + Acetate (R00897, EC 2.5.1.47). Catalysed by cysteine synthase: GOX0660, GOX1601.

Methionine salvage pathway (module M00034, partly present)
1. L-Methionine => S-Adenosyl-L-methionine. Orthophosphate + Diphosphate + S-Adenosyl-L-methionine <=> ATP + L-Methionine + H2O (R00177, EC 2.5.1.6). Catalysed by S-adenosylmethionine synthetase: GOX0866.
2. S-Adenosyl-L-methionine => S-Adenosylmethioninamine. S-Adenosyl-L-methionine + H+ <=> S-Adenosylmethioninamine + CO2 (R00178, EC 4.1.1.50). Catalysed by S-adenosylmethionine decarboxylase: GOX1090.
3. S-Adenosylmethioninamine => 5'-Methylthioadenosine. S-Adenosylmethioninamine + Putrescine <=> 5'-Methylthioadenosine + Spermidine (R01920, EC 2.5.1.16). Catalysed by spermidine synthase: GOX1091.
4. 5'-Methylthioadenosine => 5-Methylthio-D-ribose. Reaction R01401. No gene is listed for this step.
5. 5-Methylthio-D-ribose => S-Methyl-5-thio-D-ribose 1-phosphate. ATP + 5-Methylthio-D-ribose <=> ADP + S-Methyl-5-thio-D-ribose 1-phosphate (R04143, EC 2.7.1.100). Catalysed by 5-methylthioribose kinase: GOX1782.
  Alternative to steps 4-5: 5'-Methylthioadenosine => S-Methyl-5-thio-D-ribose 1-phosphate. 5'-Methylthioadenosine + Orthophosphate <=> Adenine + S-Methyl-5-thio-D-ribose 1-phosphate (R01402, EC 2.4.2.28). Catalysed by 5'-methylthioadenosine phosphorylase: GOX1897; purine-nucleoside/S-methyl-5'-thioadenosine phosphorylase / adenosine deaminase: GOX1136.
6. S-Methyl-5-thio-D-ribose 1-phosphate <=> S-Methyl-5-thio-D-ribulose 1-phosphate (R04420, EC 5.3.1.23). Catalysed by methylthioribose-1-phosphate isomerase: GOX1605.
7. S-Methyl-5-thio-D-ribulose 1-phosphate => 2,3-Diketo-5-methylthiopentyl-1-phosphate. S-Methyl-5-thio-D-ribulose 1-phosphate <=> 2,3-Diketo-5-methylthiopentyl-1-phosphate + H2O (R07392, EC 4.2.1.109). Catalysed by methylthioribulose-1-phosphate dehydratase: GOX1242.
8. 2,3-Diketo-5-methylthiopentyl-1-phosphate => 2-Hydroxy-3-keto-5-methylthiopentenyl-1-phosphate. Reaction R07393. No gene is listed for this step.
9. 2-Hydroxy-3-keto-5-methylthiopentenyl-1-phosphate => 1,2-Dihydroxy-5-(methylthio)pent-1-en-3-one. Reaction R07394. No gene is listed for this step.
  Alternative to steps 8-9: 2,3-Diketo-5-methylthiopentyl-1-phosphate => 1,2-Dihydroxy-5-(methylthio)pent-1-en-3-one. 2,3-Diketo-5-methylthiopentyl-1-phosphate + H2O <=> 1,2-Dihydroxy-5-(methylthio)pent-1-en-3-one + Orthophosphate (R07395, EC 3.1.3.77). Catalysed by enolase-phosphatase E1: GOX1244.
10. 1,2-Dihydroxy-5-(methylthio)pent-1-en-3-one => 4-Methylthio-2-oxobutanoic acid. 1,2-Dihydroxy-5-(methylthio)pent-1-en-3-one + Oxygen <=> 4-Methylthio-2-oxobutanoic acid + Formate (R07364, EC 1.13.11.54). Catalysed by 1,2-dihydroxy-3-keto-5-methylthiopentene dioxygenase: GOX1243.
11. 4-Methylthio-2-oxobutanoic acid => L-Methionine. Reaction R07396 or R12507. No gene is listed for this step.

Methionine biosynthesis, aspartate => homoserine => methionine (module M00017, partly present)
1. L-Aspartate => 4-Phospho-L-aspartate. ATP + L-Aspartate <=> ADP + 4-Phospho-L-aspartate (R00480, EC 2.7.2.4). Catalysed by aspartate kinase: GOX0037.
2. 4-Phospho-L-aspartate => L-Aspartate 4-semialdehyde. L-Aspartate 4-semialdehyde + Orthophosphate + NADP+ <=> 4-Phospho-L-aspartate + NADPH + H+ (R02291, EC 1.2.1.11). Catalysed by aspartate-semialdehyde dehydrogenase: GOX0878.
3. L-Aspartate 4-semialdehyde <=> L-Homoserine. L-Homoserine + NAD+ <=> L-Aspartate 4-semialdehyde + NADH + H+ (R01773, EC 1.1.1.3). Catalysed by homoserine dehydrogenase: GOX1517. Alternatively: L-Homoserine + NADP+ <=> L-Aspartate 4-semialdehyde + NADPH + H+ (R01775, EC 1.1.1.3). Catalysed by homoserine dehydrogenase: GOX1517.
4. L-Homoserine <=> O-Succinyl-L-homoserine. Succinyl-CoA + L-Homoserine <=> CoA + O-Succinyl-L-homoserine (R01777, EC 2.3.1.46). Catalysed by homoserine O-acetyltransferase/O-succinyltransferase: GOX0203.
5. O-Succinyl-L-homoserine => L-Cystathionine. Reaction R03260. No gene is listed for this step.
6. From the product of step 3: L-Homoserine => O-Phospho-L-homoserine. Reaction R01771. No gene is listed for this step.
7. O-Phospho-L-homoserine => L-Cystathionine. Reaction R13363. No gene is listed for this step.
8. L-Cystathionine => L-Homocysteine. L-Cystathionine + H2O <=> L-Homocysteine + Ammonia + Pyruvate (R01286, EC 4.4.1.13). Catalysed by cysteine-S-conjugate beta-lyase: GOX0067.
9. L-Homocysteine => L-Methionine. 5-Methyltetrahydrofolate + L-Homocysteine <=> Tetrahydrofolate + L-Methionine (R00946, EC 2.1.1.13). Catalysed by 5-methyltetrahydrofolate--homocysteine methyltransferase: GOX2074. Alternatively: 5-Methyltetrahydropteroyltri-L-glutamate + L-Homocysteine <=> Tetrahydropteroyltri-L-glutamate + L-Methionine (R04405, EC 2.1.1.14). Catalysed by 5-methyltetrahydropteroyltriglutamate--homocysteine methyltransferase: GOX2206.

Further reactions
  S-Adenosyl-L-homocysteine => L-Homocysteine. S-Adenosyl-L-homocysteine + H2O <=> Adenosine + L-Homocysteine (R00192, EC 3.13.2.1). Catalysed by adenosylhomocysteinase: GOX1078.
  1,2-Dihydroxy-5-(methylthio)pent-1-en-3-one => 3-(Methylthio)propanoate. 1,2-Dihydroxy-5-(methylthio)pent-1-en-3-one + Oxygen <=> 3-(Methylthio)propanoate + Formate + CO (R07363, EC 1.13.11.53). Catalysed by 1,2-dihydroxy-3-keto-5-methylthiopentene dioxygenase: GOX1243.
  L-Homoserine => O-Acetyl-L-homoserine. Acetyl-CoA + L-Homoserine <=> CoA + O-Acetyl-L-homoserine (R01776, EC 2.3.1.31). Catalysed by homoserine O-acetyltransferase/O-succinyltransferase: GOX0203.
  2-Oxobutanoate <=> (S)-2-Aminobutanoate. (S)-2-Aminobutanoate + 2-Oxoglutarate <=> 2-Oxobutanoate + L-Glutamate (R10991, EC 2.6.1.42). Catalysed by branched-chain amino acid aminotransferase: GOX0450.
  (S)-2-Aminobutanoate => gamma-L-Glutamyl-L-2-aminobutyrate. ATP + L-Glutamate + (S)-2-Aminobutanoate <=> ADP + Orthophosphate + gamma-L-Glutamyl-L-2-aminobutyrate (R10993, EC 6.3.2.2). Catalysed by glutamate---cysteine ligase: GOX1977.
  gamma-L-Glutamyl-L-2-aminobutyrate => Ophthalmate. ATP + gamma-L-Glutamyl-L-2-aminobutyrate + Glycine <=> ADP + Orthophosphate + Ophthalmate (R10994, EC 6.3.2.3). Catalysed by glutathione synthase: GOX1861.
  O-Succinyl-L-homoserine => L-Homocysteine. O-Succinyl-L-homoserine + Hydrogen sulfide <=> L-Homocysteine + Succinate (R01288, EC 2.5.1.-). Catalysed by O-succinylhomoserine sulfhydrylase: GOX1671.
  L-Cysteine <=> Pyruvate. L-Cysteine + H2O <=> Hydrogen sulfide + Pyruvate + Ammonia (R00782, EC 4.4.1.13). Catalysed by cysteine-S-conjugate beta-lyase: GOX0067.
  3-Sulfino-L-alanine => 3-Sulfinylpyruvate. 3-Sulfino-L-alanine + 2-Oxoglutarate <=> 3-Sulfinylpyruvate + L-Glutamate (R02619, EC 2.6.1.1). Catalysed by aspartate aminotransferase: GOX0190, GOX0189.
  Mercaptopyruvate => Pyruvate. Mercaptopyruvate + Thioredoxin <=> Hydrogen sulfide + Pyruvate + Thioredoxin disulfide (R03105, EC 2.8.1.2). Catalysed by thiosulfate/3-mercaptopyruvate sulfurtransferase: GOX0068.
  L-Cysteine <=> Mercaptopyruvate. L-Cysteine + 2-Oxoglutarate <=> Mercaptopyruvate + Glutamate (R00896, EC 2.6.1.1). Catalysed by aspartate aminotransferase: GOX0190, GOX0189.
  L-Cysteate <=> 3-Sulfopyruvate. L-Cysteate + 2-Oxoglutarate <=> 3-Sulfopyruvate + L-Glutamate (R02433, EC 2.6.1.1). Catalysed by aspartate aminotransferase: GOX0190, GOX0189.
  L-Cystine => Thiocysteine. L-Cystine + H2O <=> Pyruvate + Ammonia + Thiocysteine (R02408, EC 4.4.1.13). Catalysed by cysteine-S-conjugate beta-lyase: GOX0067.
  L-Serine => Dehydroalanine. L-Serine <=> Dehydroalanine + H2O (R00590, EC 4.3.1.17). Catalysed by L-serine dehydratase: GOX0794.
  O-Phospho-L-serine <=> 3-Phosphonooxypyruvate. O-Phospho-L-serine + 2-Oxoglutarate <=> 3-Phosphonooxypyruvate + L-Glutamate (R04173, EC 2.6.1.52). Catalysed by phosphoserine aminotransferase: GOX1446.
  3-Phosphonooxypyruvate <=> 3-Phospho-D-glycerate. 3-Phospho-D-glycerate + NAD+ <=> 3-Phosphonooxypyruvate + NADH + H+ (R01513, EC 1.1.1.95). Catalysed by D-3-phosphoglycerate dehydrogenase / 2-oxoglutarate reductase: GOX0065, GOX0218.
  O-Phospho-L-serine => L-Cysteine. O-Phospho-L-serine + Hydrogen sulfide <=> L-Cysteine + Orthophosphate (R07274, EC 2.5.1.47). Catalysed by cysteine synthase: GOX0660, GOX1601.
  L-Methionine S-oxide => L-Methionine. L-Methionine + Thioredoxin disulfide + H2O <=> L-Methionine S-oxide + Thioredoxin (R02025, EC 1.8.4.14). Catalysed by L-methionine (R)-S-oxide reductase: GOX0848.

Modules complete in this genome
  Cysteine biosynthesis, serine => cysteine (M00021)
